Transport, extracellular in an organism or community that the file does not name
Subsystem of iRH830_blood.smbl (St659/SodalisFBAEvolution), a genome-scale metabolic model of an organism or community that the file does not name. It holds 35 reactions.
The model file names no subsystems; reactions are grouped by the subsystem or pathway that their identifiers have in BiGG, VMH, KEGG or MetaCyc, so a group may be only a fragment of its pathway.

1. 4 aminobutyrate reversible transport in via proton symport (ABUTt2)
   4-Aminobutanoate [extracellular space] + H+ [extracellular space] -> 4-Aminobutanoate [cytosol] + H+ [cytosol]

2. Acetoacetate transport via proton symport (ACACt2)
   Acetoacetate [extracellular space] + H+ [extracellular space] <-> Acetoacetate [cytosol] + H+ [cytosol]

3. Acetaldehyde reversible transport (ACALDt)
   Acetaldehyde [extracellular space] <-> Acetaldehyde [cytosol]

4. N-acetyl-D-mannosamine transport via PTS (ACMANApts)
   N-Acetyl-D-mannosamine [extracellular space] + Phosphoenolpyruvate [cytosol] -> N-Acetyl-D-mannosamine 6-phosphate [cytosol] + Pyruvate [cytosol]

5. Pyruvate transport in via proton symport (PYRt2r)
   H+ [extracellular space] + Pyruvate [extracellular space] <-> H+ [cytosol] + Pyruvate [cytosol]

6. Acetate reversible transport via proton symport (ACt2r)
   Acetate [extracellular space] + H+ [extracellular space] <-> Acetate [cytosol] + H+ [cytosol]

7. Adenine transport in via proton symport (ADEt2)
   Adenine [extracellular space] + H+ [extracellular space] -> Adenine [cytosol] + H+ [cytosol]

8. L alanine reversible transport via proton symport (ALAt2r)
   L-Alanine [extracellular space] + H+ [extracellular space] <-> L-Alanine [cytosol] + H+ [cytosol]

9. Butyrate transport via proton symport, reversible (BUTt2r)
   Butyrate (n-C4:0) [extracellular space] + H+ [extracellular space] <-> Butyrate (n-C4:0) [cytosol] + H+ [cytosol]

10. Cob(1)alamin transport via ABC system (CBL1abc), EC 3.6.3.33
   ATP C10H12N5O13P3 [cytosol] + Cob(I)alamin [extracellular space] + H2O [cytosol] -> ADP C10H12N5O10P2 [cytosol] + Cob(I)alamin [cytosol] + H+ [cytosol] + Phosphate [cytosol]

11. Citrate transport via succinate antiport (CITt7)
   Citrate [extracellular space] + Succinate [cytosol] -> Citrate [cytosol] + Succinate [extracellular space]

12. CO2 transporter via diffusion (CO2t)
   CO2 [extracellular space] <-> CO2 [cytosol]

13. Deoxyadenosine transport in via proton symport (DADNt2)
   Deoxyadenosine [extracellular space] + H+ [extracellular space] -> Deoxyadenosine [cytosol] + H+ [cytosol]

14. Deoxycytidine transport in via proton symport (DCYTt2)
   Deoxycytidine [extracellular space] + H+ [extracellular space] -> Deoxycytidine [cytosol] + H+ [cytosol]

15. Deoxyuridine transport in via proton symport (DURIt2)
   Deoxyuridine [extracellular space] + H+ [extracellular space] -> Deoxyuridine [cytosol] + H+ [cytosol]

16. Ethanol reversible transport via proton symport (ETOHt2r)
   Ethanol [extracellular space] + H+ [extracellular space] <-> Ethanol [cytosol] + H+ [cytosol]

17. Formate transport via diffusion (FORt)
   Formate [extracellular space] <-> Formate [cytosol]

18. Fructose transport via PEP:Pyr PTS (f6p generating) (FRUpts2)
   D-Fructose [extracellular space] + Phosphoenolpyruvate [cytosol] -> D-Fructose 6-phosphate [cytosol] + Pyruvate [cytosol]

19. D-glucose transport in via proton symport (GLCt2)
   D-Glucose [extracellular space] + H+ [extracellular space] -> D-Glucose [cytosol] + H+ [cytosol]

20. Glyceraldehyde facilitated diffusion (GLYALDt)
   D-Glyceraldehyde [extracellular space] <-> D-Glyceraldehyde [cytosol]

21. Glycerol transport via channel (GLYCt)
   Glycerol [cytosol] <-> Glycerol [extracellular space]

22. Glycine reversible transport via proton symport (GLYt2r)
   Glycine [extracellular space] + H+ [extracellular space] <-> Glycine [cytosol] + H+ [cytosol]

23. Guanine reversible transport via proton symport (GUAt2)
   Guanine [extracellular space] + H+ [extracellular space] -> Guanine [cytosol] + H+ [cytosol]

24. H2O transport via diffusion (H2Ot)
   H2O [extracellular space] <-> H2O [cytosol]

25. Potassium reversible transport  via proton symport (Kt2r)
   H+ [extracellular space] + Potassium [extracellular space] <-> H+ [cytosol] + Potassium [cytosol]

26. Lactose transport via proton symport (LCTSt)
   H+ [extracellular space] + Lactose C12H22O11 [extracellular space] <-> H+ [cytosol] + Lactose C12H22O11 [cytosol]

27. Melibiose transport in via symport (MELIBt2)
   H+ [extracellular space] + Melibiose C12H22O11 [extracellular space] -> H+ [cytosol] + Melibiose C12H22O11 [cytosol]

28. Sodium proton antiporter  HNA is 11 (NAt3_1)
   H+ [extracellular space] + Sodium [cytosol] -> H+ [cytosol] + Sodium [extracellular space]

29. Ammonia reversible transport (NH4t)
   Ammonium [extracellular space] <-> Ammonium [cytosol]

30. O2 transport  diffusion (O2t)
   O2 [extracellular space] <-> O2 [cytosol]

31. Phosphate reversible transport via symport (PIt2r)
   H+ [extracellular space] + Phosphate [extracellular space] <-> H+ [cytosol] + Phosphate [cytosol]

32. Pantothenate sodium symporter (PNTOt4)
   Sodium [extracellular space] + (R)-Pantothenate [extracellular space] -> Sodium [cytosol] + (R)-Pantothenate [cytosol]

33. L proline reversible transport via proton symport (PROt2r)
   H+ [extracellular space] + L-Proline [extracellular space] <-> H+ [cytosol] + L-Proline [cytosol]

34. Uridine transport in via proton symport (URIt2)
   H+ [extracellular space] + Uridine [extracellular space] -> H+ [cytosol] + Uridine [cytosol]

35. Xylitol transport via passive diffusion (XYLTt)
   Xylitol C5H12O5 [extracellular space] -> Xylitol C5H12O5 [cytosol]